One subsystem of bin.57 (ParkinsonLab/Chicken_microbiome), a genome-scale metabolic model of an organism or community that the file does not name: 25 reactions and 1 gene.

1. 2,5-dioxopentanoate:NADP+ 5-oxidoreductase, EC 1.2.1.3, 1.1.1.70
   H2O + NADP + 2,5-Dioxopentanoate <-> 2 H+ + NADPH + 2-Oxoglutarate  (cytosol)
   Genes: k141_76473_3023_1683

2. Acetaldehyde:NAD+ oxidoreductase, EC 1.2.1.3, 1.1.1.70
   H2O + NAD + Acetaldehyde -> 2 H+ + Acetate + NADH  (cytosol)
   Genes: k141_76473_3023_1683

3. 3-aminopropanal:NAD+ oxidoreductase, EC 1.2.1.3, 1.1.1.70
   2 H+ + NADH + beta-Alanine <-> H2O + NAD + 3-Aminopropanal  (cytosol)
   Genes: k141_76473_3023_1683

4. D-Glyceraldehyde:NAD+ oxidoreductase, EC 1.2.1.3, 1.1.1.70
   H2O + NAD + D-Glyceraldehyde -> 2 H+ + NADH + Glycerate  (cytosol)
   Genes: k141_76473_3023_1683

5. 4-Aminobutyraldehyde:NAD+ oxidoreductase, EC 1.2.1.3, 1.1.1.70
   H2O + NADP + 4-Aminobutanal -> 2 H+ + NADPH + GABA  (cytosol)
   Genes: k141_76473_3023_1683

6. 4-aminobutanal:NAD+ 1-oxidoreductase, EC 1.2.1.3, 1.1.1.70
   H2O + NAD + 4-Aminobutanal -> 2 H+ + NADH + GABA  (cytosol)
   Genes: k141_76473_3023_1683

7. Indole-3-acetaldehyde:NAD+ oxidoreductase, EC 1.2.1.3, 1.1.1.70
   H2O + NAD + Indoleacetaldehyde <-> 2 H+ + NADH + Indoleacetate  (cytosol)
   Genes: k141_76473_3023_1683

8. 2-Propyn-1-al:NAD+ oxidoreductase, EC 1.2.1.3, 1.1.1.70
   H2O + NAD + 2-Propyn-1-al <-> 2 H+ + NADH + Propynoate  (cytosol)
   Genes: k141_76473_3023_1683

9. D-Glucuronolactone:NAD+ oxidoreductase, EC 1.2.1.3, 1.1.1.70
   2 H2O + NAD + Glucurone -> 3 H+ + NADH + D-Glucarate  (cytosol)
   Genes: k141_76473_3023_1683

10. 4-Trimethylammoniobutanal:NAD+ 1-oxidoreductase, EC 1.2.1.3, 1.1.1.70
   H2O + NAD + 4-Trimethylammoniobutanal <-> 2 H+ + NADH + gamma-butyrobetaine  (cytosol)
   Genes: k141_76473_3023_1683

11. 3,4-Dihydroxyphenylacetaldehyde:NAD+ oxidoreductase, EC 1.2.1.3, 1.1.1.70
   H2O + NAD + Protocatechuatealdehyde <-> 2 H+ + NADH + Homoprotocatechuate  (cytosol)
   Genes: k141_76473_3023_1683

12. (S)-Methylmalonate semialdehyde:NAD+ oxidoreductase, EC 1.2.1.3, 1.1.1.70
   H2O + NAD + 3-Oxo-2-methylpropanoate <-> 2 H+ + NADH + Methylmalonate  (cytosol)
   Genes: k141_76473_3023_1683

13. Imidazole acetaldehyde:NAD+ oxidoreductase, EC 1.2.1.3, 1.1.1.70
   H2O + NAD + Imidazole acetaldehyde <-> 2 H+ + NADH + 4-Imidazoleacetate  (cytosol)
   Genes: k141_76473_3023_1683

14. 3alpha,7alpha-Dihydroxy-5beta-cholestan-26-al:NAD+ oxidoreductase, EC 1.2.1.3, 1.1.1.70
   H2O + NAD + 3alpha,7alpha-Dihydroxy-5beta-cholestan-26-al <-> 2 H+ + NADH + 3alpha,7alpha-Dihydroxy-5beta-cholestanate  (cytosol)
   Genes: k141_76473_3023_1683

15. 3,4-Dihydroxymandelaldehyde:NAD+ oxidoreductase, EC 1.2.1.3, 1.1.1.70
   H2O + NAD + 3,4-Dihydroxymandelaldehyde <-> 2 H+ + NADH + Dihydroxymandelic acid  (cytosol)
   Genes: k141_76473_3023_1683

16. 3-Methoxy-4-hydroxyphenylglycolaldehyde:NAD+ oxidoreductase, EC 1.2.1.3, 1.1.1.70
   H2O + NAD + 3-Methoxy-4-hydroxyphenylglycolaldehyde <-> 2 H+ + NADH + Vanillylmandelic acid  (cytosol)
   Genes: k141_76473_3023_1683

17. 5-Hydroxyindoleacetaldehyde:NAD+ oxidoreductase, EC 1.2.1.3, 1.1.1.70
   H2O + NAD + 5-Hydroxyindoleacetaldehyde <-> 2 H+ + NADH + 5-Hydroxyindoleacetate  (cytosol)
   Genes: k141_76473_3023_1683

18. N4-Acetylaminobutanal:NAD+ oxidoreductase, EC 1.2.1.3, 1.1.1.70
   H2O + NAD + N4-Acetylaminobutanal <-> 2 H+ + NADH + 4-Acetamidobutanoate  (cytosol)
   Genes: k141_76473_3023_1683

19. Chloroacetaldehyde:NAD+ oxidoreductase, EC 1.2.1.3, 1.1.1.70
   H2O + NAD + 2-Chloroethanal <-> 2 H+ + NADH + Chloroacetic acid  (cytosol)
   Genes: k141_76473_3023_1683

20. Aldehyde:NAD+ oxidoreductase, EC 1.2.1.3, 1.1.1.70
   H2O + NAD + Perillaldehyde <-> 2 H+ + NADH + Perillic acid  (cytosol)
   Genes: k141_76473_3023_1683

21. 1-octanal dehydrogenase (NAD+), EC 1.2.1.3, 1.1.1.70
   H2O + NAD + octanal <-> 2 H+ + NADH + octanoate  (cytosol)
   Genes: k141_76473_3023_1683

22. fatty aldehyde dehydrogenase, EC 1.2.1.3, 1.1.1.70
   H2O + NAD + 1-Octanal <-> 2 H+ + NADH + octanoate  (cytosol)
   Genes: k141_76473_3023_1683

23. aldehyde dehydrogenase, putative / antiquitin, putative, EC 1.2.1.3, 1.1.1.70
   H2O + NADP + Acetaldehyde -> 2 H+ + NADPH + Acetate  (cytosol)
   Genes: k141_76473_3023_1683

24. 3-Butyn-1-al:NAD+ oxidoreductase, EC 1.2.1.3, 1.1.1.70
   H2O + NAD + 3-Butyn-1-al <-> 2 H+ + NADH + 3-Butynoate  (cytosol)
   Genes: k141_76473_3023_1683

25. ALDEHYDE DEHYDROGENASE, EC 1.2.1.3, 1.1.1.70
   H2O + NAD + 2-Oxopropanal -> 2 H+ + Pyruvate + NADH  (cytosol)
   Genes: k141_76473_3023_1683

Subsystem: octane oxidation